Fatty acid synthesis in Lactobacillus acidophilus NCFM
Subsystem of AGORA 1.03 Lactobacillus acidophilus NCFM, a genome-scale metabolic model of Lactobacillus acidophilus NCFM. It holds 88 reactions and 1 gene.

1. 10-methyl-3-oxo-undecanoyl-ACPNADP+ oxidoreductase (3OAR10M11)
   10-methyl-3-oxo-undecanoyl-ACP + H+ + NADPH <-> 10-methyl-3-hydroxy-undecanoyl-ACP + NADP+  (cytosol)
   Genes: 272621.20.peg.643

2. 12-methyl-3-oxo-tridecanoyl-ACPNADP+ oxidoreductase (3OAR12M13)
   12-methyl-3-oxo-tridecanoyl-ACP + H+ + NADPH <-> 12-methyl-3-hydroxy-tridecanoyl-ACP + NADP+  (cytosol)
   Genes: 272621.20.peg.643

3. 14-methyl-3-oxo-pentadecanoyl-ACPNADP+ oxidoreductase (3OAR14M15)
   14-methyl-3-oxo-pentadecanoyl-ACP + H+ + NADPH <-> 14-methyl-3-hydroxy-pentadecanoyl-ACP + NADP+  (cytosol)
   Genes: 272621.20.peg.643

4. 4-methyl-3-oxo-pentanoyl-ACPNADP+ oxidoreductase (3OAR4M5)
   4-methyl-3-oxo-pentanoyl-ACP + H+ + NADPH <-> 4-methyl-3-hydroxy-pentanoyl-ACP + NADP+  (cytosol)
   Genes: 272621.20.peg.643

5. 6-methyl-3-oxo-heptanoyl-ACPNADP+ oxidoreductase (3OAR6M7)
   6-methyl-3-oxo-heptanoyl-ACP + H+ + NADPH <-> 6-methyl-3-hydroxy-heptanoyl-ACP + NADP+  (cytosol)
   Genes: 272621.20.peg.643

6. 8-methyl-3-oxo-nonanoyl-ACPNADP+ oxidoreductase (3OAR8M9)
   8-methyl-3-oxo-nonanoyl-ACP + H+ + NADPH <-> 8-methyl-3-hydroxy-nonanoyl-ACP + NADP+  (cytosol)
   Genes: 272621.20.peg.643

7. 3-methylbutanoyl-ACPmalonyl-[acyl-carrier-protein] C-acyltransferase (decarboxylating) (3OAS3M4)
   3-methylbutanoyl-ACP,isovaleryl-ACP + H+ + Malonyl-[acyl-carrier protein] -> 5-methyl-3-oxo-hexanoyl-ACP + acyl carrier protein + CO2  (cytosol)

8. 5-methyl-3-oxo-hexanoyl-ACPNADP+ oxidoreductase (3OAR5M6)
   5-methyl-3-oxo-hexanoyl-ACP + H+ + NADPH <-> 5-methyl-3-hydroxy-hexanoyl-ACP + NADP+  (cytosol)
   Genes: 272621.20.peg.643

9. 5-methyl-3-hydroxy-hexanoyl-ACP hydro-lyase (3HAD5M6)
   5-methyl-3-hydroxy-hexanoyl-ACP -> 5-methyl-trans-hex-2-enoyl-ACP + H2O  (cytosol)

10. 5-methyl-trans-hex-2-enoyl-ACPNAD+ oxidoreductase (A-specific) (EAR5M6x)
   5-methyl-trans-hex-2-enoyl-ACP + H+ + NADH -> 5-methyl-hexanoyl-ACP + NAD+  (cytosol)

11. 5-methyl-hexanoyl-ACPmalonyl-[acyl-carrier-protein] C-acyltransferase (decarboxylating) (3OAS5M6)
   5-methyl-hexanoyl-ACP + H+ + Malonyl-[acyl-carrier protein] -> 7-methyl-3-oxo-octanoyl-ACP + acyl carrier protein + CO2  (cytosol)

12. 7-methyl-3-oxo-octanoyl-ACPNADP+ oxidoreductase (3OAR7M8)
   7-methyl-3-oxo-octanoyl-ACP + H+ + NADPH <-> 7-methyl-3-hydroxy-octanoyl-ACP + NADP+  (cytosol)
   Genes: 272621.20.peg.643

13. 7-methyl-3-hydroxy-octanoyl-ACP hydro-lyase (3HAD7M8)
   7-methyl-3-hydroxy-octanoyl-ACP -> 7-methyl-trans-oct-2-enoyl-ACP + H2O  (cytosol)

14. 7-methyl-trans-oct-2-enoyl-ACPNAD+ oxidoreductase (A-specific) (EAR7M8x)
   7-methyl-trans-oct-2-enoyl-ACP + H+ + NADH -> 7-methyl-octanoyl-ACP + NAD+  (cytosol)

15. 7-methyl-octanoyl-ACPmalonyl-[acyl-carrier-protein] C-acyltransferase (decarboxylating) (3OAS7M8)
   7-methyl-octanoyl-ACP + H+ + Malonyl-[acyl-carrier protein] -> 9-methyl-3-oxo-decanoyl-ACP + acyl carrier protein + CO2  (cytosol)

16. 9-methyl-3-oxo-decanoyl-ACPNADP+ oxidoreductase (3OAR9M10)
   9-methyl-3-oxo-decanoyl-ACP + H+ + NADPH <-> 9-methyl-3-hydroxy-decanoyl-ACP + NADP+  (cytosol)
   Genes: 272621.20.peg.643

17. 9-methyl-3-hydroxy-decanoyl-ACP hydro-lyase (3HAD9M10)
   9-methyl-3-hydroxy-decanoyl-ACP -> 9-methyl-trans-dec-2-enoyl-ACP + H2O  (cytosol)

18. 9mtdec2eACP[c][e]:nad[c]P+ oxidoreductase (A-specific (EAR9M10)
   9-methyl-trans-dec-2-enoyl-ACP + H+ + NADPH -> 9-methyl-decanoyl-ACP + NADP+  (cytosol)

19. 9-methyl-decanoyl-ACPmalonyl-[acyl-carrier-protein] C-acyltransferase (decarboxylating) (3OAS9M10)
   9-methyl-decanoyl-ACP + H+ + Malonyl-[acyl-carrier protein] -> 11-methyl-3-oxo-dodecanoyl-ACP + acyl carrier protein + CO2  (cytosol)

20. 11-methyl-3-oxo-dodecanoyl-ACPNADP+ oxidoreductase (3OAR11M12)
   11-methyl-3-oxo-dodecanoyl-ACP + H+ + NADPH <-> 11-methyl-3-hydroxy-dodecanoyl-ACP + NADP+  (cytosol)
   Genes: 272621.20.peg.643

21. 11-methyl-3-hydroxy-dodecanoyl-ACP hydro-lyase (3HAD11M12)
   11-methyl-3-hydroxy-dodecanoyl-ACP -> 11-methyl-trans-dodec-2-enoyl-ACP + H2O  (cytosol)

22. 11-methyl-trans-dodec-2-enoyl-ACPNAD+ oxidoreductase (A-specific) (EAR11M12x)
   11-methyl-trans-dodec-2-enoyl-ACP + H+ + NADH -> 11-methyl-dodecanoyl-ACP + NAD+  (cytosol)

23. 11-methyl-dodecanoyl-ACPmalonyl-[acyl-carrier-protein] C-acyltransferase (decarboxylating) (3OAS11M12)
   11-methyl-dodecanoyl-ACP + H+ + Malonyl-[acyl-carrier protein] -> 13-methyl-3-oxo-tetra-decanoyl-ACP + acyl carrier protein + CO2  (cytosol)

24. 13-methyl-3-oxo-tetra-decanoyl-ACPNADP+ oxidoreductase (3OAR13M14)
   13-methyl-3-oxo-tetra-decanoyl-ACP + H+ + NADPH <-> 13-methyl-3-hydroxy-tetra-decanoyl-ACP + NADP+  (cytosol)
   Genes: 272621.20.peg.643

25. 13-methyl-3-hydroxy-tetra-decanoyl-ACP hydro-lyase (3HAD13M14)
   13-methyl-3-hydroxy-tetra-decanoyl-ACP -> 13-methyl-trans-tetra-dec-2-enoyl-ACP + H2O  (cytosol)

26. 13-methyl-trans-tetra-dec-2-enoyl-ACPNAD+ oxidoreductase (A-specific) (EAR13M14x)
   13-methyl-trans-tetra-dec-2-enoyl-ACP + H+ + NADH -> 13-methyl-tetra-decanoyl-ACP + NAD+  (cytosol)

27. 13-methyl-tetra-decanoyl-ACPmalonyl-[acyl-carrier-protein] C-acyltransferase (decarboxylating) (3OAS13M14)
   13-methyl-tetra-decanoyl-ACP + H+ + Malonyl-[acyl-carrier protein] -> 15-methyl-3-oxo-hexa-decanoyl-ACP + acyl carrier protein + CO2  (cytosol)

28. 15-methyl-3-oxo-hexa-decanoyl-ACPNADP+ oxidoreductase (3OAR15M16)
   15-methyl-3-oxo-hexa-decanoyl-ACP + H+ + NADPH <-> 15-methyl-3-hydroxy-hexa-decanoyl-ACP + NADP+  (cytosol)
   Genes: 272621.20.peg.643

29. 15-methyl-3-hydroxy-hexa-decanoyl-ACP hydro-lyase (3HAD15M16)
   15-methyl-3-hydroxy-hexa-decanoyl-ACP -> 15-methyl-trans-hexa-dec-2-enoyl-ACP + H2O  (cytosol)

30. 15-methyl-trans-hexa-dec-2-enoyl-ACPNAD+ oxidoreductase (A-specific) (EAR15M16x)
   15-methyl-trans-hexa-dec-2-enoyl-ACP + H+ + NADH -> 15-methyl-hexa-decanoyl-ACP + NAD+  (cytosol)

31. acyl-[acyl-carrier-protein] synthetase  (n-C12:0) (AACPS7), EC 6.2.1.
   acyl carrier protein + ATP + laurate -> AMP + Dodecanoyl-ACP (n-C12:0ACP) + Diphosphate  (cytosol)

32. 3-oxoacyl-[acyl-carrier-protein] synthase (n-C14:0) (3OAS140), EC 2.3.1.86
   Dodecanoyl-ACP (n-C12:0ACP) + H+ + Malonyl-[acyl-carrier protein] -> 3-Oxotetradecanoyl-[acyl-carrier protein] + acyl carrier protein + CO2  (cytosol)

33. 3-oxoacyl-[acyl-carrier-protein] reductase (n-C14:0) (3OAR140), EC 1.1.1.100, 2.3.1.-, 2.3.1.85
   3-Oxotetradecanoyl-[acyl-carrier protein] + H+ + NADPH <-> (R)-3-Hydroxytetradecanoyl-[acyl-carrier protein] + NADP+  (cytosol)
   Genes: 272621.20.peg.643

34. 3-hydroxyacyl-[acyl-carrier-protein] dehydratase (n-C14:0) (3HAD140), EC 2.3.1.-, 2.3.1.85, 2.3.1.86
   (R)-3-Hydroxytetradecanoyl-[acyl-carrier protein] -> H2O + trans-Tetradec-2-enoyl-[acyl-carrier protein]  (cytosol)

35. enoyl-[acyl-carrier-protein] reductase (NADH) (n-C14:0) (EAR140x), EC 2.3.1.-
   H+ + NADH + trans-Tetradec-2-enoyl-[acyl-carrier protein] -> Myristoyl-ACP (n-C14:0ACP) + NAD+  (cytosol)

36. 3-oxoacyl-[acyl-carrier-protein] synthase (n-C16:0) (3OAS160), EC 2.3.1.86
   H+ + Malonyl-[acyl-carrier protein] + Myristoyl-ACP (n-C14:0ACP) -> 3-Oxohexadecanoyl-[acyl-carrier protein] + acyl carrier protein + CO2  (cytosol)

37. 3-oxoacyl-[acyl-carrier-protein] reductase (n-C16:0) (3OAR160), EC 1.1.1.100, 2.3.1.-, 2.3.1.85
   3-Oxohexadecanoyl-[acyl-carrier protein] + H+ + NADPH <-> R-3-hydroxypalmitoyl-[acyl-carrier protein] + NADP+  (cytosol)
   Genes: 272621.20.peg.643

38. 3-hydroxyacyl-[acyl-carrier-protein] dehydratase (n-C16:0) (3HAD160), EC 2.3.1.-, 2.3.1.85, 2.3.1.86
   R-3-hydroxypalmitoyl-[acyl-carrier protein] -> H2O + trans-Hexadec-2-enoyl-[acyl-carrier protein]  (cytosol)

39. enoyl-[acyl-carrier-protein] reductase (NADH) (n-C16:0) (EAR160x), EC 1.3.1.9
   H+ + NADH + trans-Hexadec-2-enoyl-[acyl-carrier protein] -> NAD+ + Palmitoyl-ACP (n-C16:0ACP)  (cytosol)

40. 3-oxoacyl-[acyl-carrier-protein] synthase (n-C18:0) (3OAS180), EC 2.3.1.41
   H+ + Malonyl-[acyl-carrier protein] + Palmitoyl-ACP (n-C16:0ACP) -> 3-Oxooctadecanoyl-[acyl-carrier protein] + acyl carrier protein + CO2  (cytosol)

41. 3-oxoacyl-[acyl-carrier-protein] reductase (n-C18:0) (3OAR180), EC 1.1.1.100
   3-Oxooctadecanoyl-[acyl-carrier protein] + H+ + NADPH <-> (R)-3-Hydroxyoctadecanoyl-[acyl-carrier protein] + NADP+  (cytosol)
   Genes: 272621.20.peg.643

42. 3-hydroxyacyl-[acyl-carrier-protein] dehydratase (n-C18:0) (3HAD180), EC 2.3.1.-, 4.2.1.-, 4.2.1.61
   (R)-3-Hydroxyoctadecanoyl-[acyl-carrier protein] -> H2O + trans-octadec-2-enoyl-[acyl-carrier protein]  (cytosol)

43. enoyl-[acyl-carrier-protein] reductase (NADH) (n-C18:0) (EAR180x), EC 1.3.1.9
   H+ + NADH + trans-octadec-2-enoyl-[acyl-carrier protein] -> NAD+ + Octadecanoyl-ACP (n-C18:0ACP)  (cytosol)

44. 4-methyl-3-oxo-hexanoyl-ACPmalonyl-[acyl-carrier-protein] C-acyltransferase (decarboxylating) (3OAS4M3O6)
   2-methylbutanoyl-ACP,2-methylbutyryl-ACP + H+ + Malonyl-[acyl-carrier protein] -> 4-methyl-3-oxo-hexanoyl-ACP + acyl carrier protein + CO2  (cytosol)

45. 4-methyl-3-oxo-hexanoyl-ACPNADP+ oxidoreductase (3OAR4M6)
   4-methyl-3-oxo-hexanoyl-ACP + H+ + NADPH <-> 4-methyl-3-hydroxy-hexanoyl-ACP + NADP+  (cytosol)
   Genes: 272621.20.peg.643

46. 4-methyl-3-hydroxy-hexanoyl-ACP hydro-lyase (3HAD4M6)
   4-methyl-3-hydroxy-hexanoyl-ACP -> 4-methyl-trans-hex-2-enoyl-ACP + H2O  (cytosol)

47. 4-methyl-trans-hex-2-enoyl-ACPNAD+ oxidoreductase (A-specific) (EAR4M6x)
   4-methyl-trans-hex-2-enoyl-ACP + H+ + NADH -> 4-methyl-hexanoyl-ACP + NAD+  (cytosol)

48. 4-methyl-hexanoyl-ACPmalonyl-[acyl-carrier-protein] C-acyltransferase (decarboxylating) (3OAS4M6)
   4-methyl-hexanoyl-ACP + H+ + Malonyl-[acyl-carrier protein] -> 6-methyl-3-oxo-octanoyl-ACP + acyl carrier protein + CO2  (cytosol)

49. 6-methyl-3-oxo-octanoyl-ACPNADP+ oxidoreductase (3OAR6M8)
   6-methyl-3-oxo-octanoyl-ACP + H+ + NADPH <-> 6-methyl-3-hydroxy-octanoyl-ACP + NADP+  (cytosol)
   Genes: 272621.20.peg.643

50. 6-methyl-3-hydroxy-octanoyl-ACP hydro-lyase (3HAD6M8)
   6-methyl-3-hydroxy-octanoyl-ACP -> 6-methyl-trans-oct-2-enoyl-ACP + H2O  (cytosol)

51. 6-methyl-trans-oct-2-enoyl-ACPNAD+ oxidoreductase (A-specific) (EAR6M8x)
   6-methyl-trans-oct-2-enoyl-ACP + H+ + NADH -> 6-methyl-octanoyl-ACP + NAD+  (cytosol)

52. 6-methyl-octanoyl-ACPmalonyl-[acyl-carrier-protein] C-acyltransferase (decarboxylating) (3OAS6M8)
   6-methyl-octanoyl-ACP + H+ + Malonyl-[acyl-carrier protein] -> 8-methyl-3-oxo-decanoyl-ACP + acyl carrier protein + CO2  (cytosol)

53. 8-methyl-3-oxo-decanoyl-ACPNADP+ oxidoreductase (3OAR8M10)
   8-methyl-3-oxo-decanoyl-ACP + H+ + NADPH <-> 8-methyl-3-hydroxy-decanoyl-ACP + NADP+  (cytosol)
   Genes: 272621.20.peg.643

54. 8-methyl-3-hydroxy-decanoyl-ACP hydro-lyase (3HAD8M10)
   8-methyl-3-hydroxy-decanoyl-ACP -> 8-methyl-trans-dec-2-enoyl-ACP + H2O  (cytosol)

55. 8-methyl-trans-dec-2-enoyl-ACPNAD+ oxidoreductase (A-specific) (EAR8M10x)
   8-methyl-trans-dec-2-enoyl-ACP + H+ + NADH -> 8-methyl-decanoyl-ACP + NAD+  (cytosol)

56. 8-methyl-decanoyl-ACPmalonyl-[acyl-carrier-protein] C-acyltransferase (decarboxylating) (3OAS8M10)
   8-methyl-decanoyl-ACP + H+ + Malonyl-[acyl-carrier protein] -> 10-methyl-3-oxo-dodecanoyl-ACP + acyl carrier protein + CO2  (cytosol)

57. 10-methyl-3-oxo-dodecanoyl-ACPNADP+ oxidoreductase (3OAR10M12)
   10-methyl-3-oxo-dodecanoyl-ACP + H+ + NADPH <-> 10-methyl-3-hydroxy-dodecanoyl-ACP + NADP+  (cytosol)
   Genes: 272621.20.peg.643

58. 10-methyl-3-hydroxy-dodecanoyl-ACP hydro-lyase (3HAD10M12)
   10-methyl-3-hydroxy-dodecanoyl-ACP -> 10-methyl-trans-dodec-2-enoyl-ACP + H2O  (cytosol)

59. 10-methyl-trans-dodec-2-enoyl-ACPNAD+ oxidoreductase (A-specific) (EAR10M12x)
   10-methyl-trans-dodec-2-enoyl-ACP + H+ + NADH -> 10-methyl-dodecanoyl-ACP + NAD+  (cytosol)

60. 10-methyl-dodecanoyl-ACPmalonyl-[acyl-carrier-protein] C-acyltransferase (decarboxylating) (3OAS10M12)
   10-methyl-dodecanoyl-ACP + H+ + Malonyl-[acyl-carrier protein] -> 12-methyl-3-oxo-tetra-decanoyl-ACP + acyl carrier protein + CO2  (cytosol)

61. 12-methyl-3-oxo-tetra-decanoyl-ACPNADP+ oxidoreductase (3OAR12M14)
   12-methyl-3-oxo-tetra-decanoyl-ACP + H+ + NADPH <-> 12-methyl-3-hydroxy-tetra-decanoyl-ACP + NADP+  (cytosol)
   Genes: 272621.20.peg.643

62. 12-methyl-3-hydroxy-tetra-decanoyl-ACP hydro-lyase (3HAD12M14)
   12-methyl-3-hydroxy-tetra-decanoyl-ACP -> 12-methyl-trans-tetra-dec-2-enoyl-ACP + H2O  (cytosol)

63. 12-methyl-trans-tetra-dec-2-enoyl-ACPNAD+ oxidoreductase (A-specific) (EAR12M14x)
   12-methyl-trans-tetra-dec-2-enoyl-ACP + H+ + NADH -> 12-methyl-tetra-decanoyl-ACP + NAD+  (cytosol)

64. 12-methyl-tetra-decanoyl-ACPmalonyl-[acyl-carrier-protein] C-acyltransferase (decarboxylating) (3OAS12M14)
   12-methyl-tetra-decanoyl-ACP + H+ + Malonyl-[acyl-carrier protein] -> 14-methyl-3-oxo-hexa-decanoyl-ACP + acyl carrier protein + CO2  (cytosol)

65. 14-methyl-3-oxo-hexa-decanoyl-ACPNADP+ oxidoreductase (3OAR14M16)
   14-methyl-3-oxo-hexa-decanoyl-ACP + H+ + NADPH <-> 14-methyl-3-hydroxy-hexa-decanoyl-ACP + NADP+  (cytosol)
   Genes: 272621.20.peg.643

66. 14-methyl-3-hydroxy-hexa-decanoyl-ACP hydro-lyase (3HAD14M16)
   14-methyl-3-hydroxy-hexa-decanoyl-ACP -> 14-methyl-trans-hexa-dec-2-enoyl-ACP + H2O  (cytosol)

67. 14-methyl-trans-hexa-dec-2-enoyl-ACPNAD+ oxidoreductase (A-specific) (EAR14M16x)
   14-methyl-trans-hexa-dec-2-enoyl-ACP + H+ + NADH -> 14-methyl-hexa-decanoyl-ACP + NAD+  (cytosol)

68. fatty-acid--CoA ligase (octadecanoate) (FACOAL180), EC 6.2.1.3
   ATP + CoA + octadecanoate (n-C18:0) <-> AMP + Diphosphate + Stearoyl-CoA (n-C18:0CoA)  (cytosol)

69. beta-ketoacyl-ACP synthase (KAS14), EC 2.3.1.-, 2.3.1.179, 2.3.1.180
   Acetyl-ACP + H+ + Malonyl-[acyl-carrier protein] -> acyl carrier protein + Acetoacetyl-ACP + CO2  (cytosol)

70. 3-oxoacyl-[acyl-carrier-protein] reductase (n-C4:0) (3OAR40), EC 1.1.1.100
   Acetoacetyl-ACP + H+ + NADPH <-> (3R)-3-Hydroxyacyl-[acyl-carrier protein] + NADP+  (cytosol)
   Genes: 272621.20.peg.643

71. 3-hydroxyacyl-[acyl-carrier-protein] dehydratase (n-C4:0) (3HAD40), EC 4.2.1.58
   (3R)-3-Hydroxyacyl-[acyl-carrier protein] -> But-2-enoyl-[acyl-carrier protein] + H2O  (cytosol)

72. enoyl-[acyl-carrier-protein] reductase (NADH) (n-C4:0) (EAR40x), EC 2.3.1.-
   But-2-enoyl-[acyl-carrier protein] + H+ + NADH -> Butyryl-ACP (n-C4:0ACP) + NAD+  (cytosol)

73. 3-oxoacyl-[acyl-carrier-protein] synthase (n-C6:0) (3OAS60), EC 2.3.1.86
   Butyryl-ACP (n-C4:0ACP) + H+ + Malonyl-[acyl-carrier protein] -> 3-Oxohexanoyl-[acyl-carrier protein] + acyl carrier protein + CO2  (cytosol)

74. 3-oxoacyl-[acyl-carrier-protein] reductase (n-C6:0) (3OAR60), EC 1.1.1.100, 2.3.1.-, 2.3.1.85
   3-Oxohexanoyl-[acyl-carrier protein] + H+ + NADPH <-> (R)-3-Hydroxyhexanoyl-[acyl-carrier protein] + NADP+  (cytosol)
   Genes: 272621.20.peg.643

75. 3-hydroxyacyl-[acyl-carrier-protein] dehydratase (n-C6:0) (3HAD60), EC 2.3.1.-, 2.3.1.85, 2.3.1.86
   (R)-3-Hydroxyhexanoyl-[acyl-carrier protein] -> H2O + trans-Hex-2-enoyl-[acyl-carrier protein]  (cytosol)

76. enoyl-[acyl-carrier-protein] reductase (NADH) (n-C6:0) (EAR60x), EC 2.3.1.-
   H+ + NADH + trans-Hex-2-enoyl-[acyl-carrier protein] -> Hexanoyl-ACP (n-C6:0ACP) + NAD+  (cytosol)

77. 3-oxoacyl-[acyl-carrier-protein] synthase (n-C8:0) (3OAS80), EC 2.3.1.86
   H+ + Hexanoyl-ACP (n-C6:0ACP) + Malonyl-[acyl-carrier protein] -> 3-Oxooctanoyl-[acyl-carrier protein] + acyl carrier protein + CO2  (cytosol)

78. 3-oxoacyl-[acyl-carrier-protein] reductase (n-C8:0) (3OAR80), EC 1.1.1.100, 2.3.1.-, 2.3.1.85
   3-Oxooctanoyl-[acyl-carrier protein] + H+ + NADPH <-> (R)-3-Hydroxyoctanoyl-[acyl-carrier protein] + NADP+  (cytosol)
   Genes: 272621.20.peg.643

79. 3-hydroxyacyl-[acyl-carrier-protein] dehydratase (n-C8:0) (3HAD80), EC 2.3.1.-, 2.3.1.85, 2.3.1.86
   (R)-3-Hydroxyoctanoyl-[acyl-carrier protein] -> H2O + trans-Oct-2-enoyl-[acyl-carrier protein]  (cytosol)

80. enoyl-[acyl-carrier-protein] reductase (NADH) (n-C8:0) (EAR80x), EC 2.3.1.-
   H+ + NADH + trans-Oct-2-enoyl-[acyl-carrier protein] -> NAD+ + Octanoyl-ACP (n-C8:0ACP)  (cytosol)

81. 3-oxoacyl-[acyl-carrier-protein] synthase (n-C10:0) (3OAS100), EC 2.3.1.86
   H+ + Malonyl-[acyl-carrier protein] + Octanoyl-ACP (n-C8:0ACP) -> 3-Oxodecanoyl-[acyl-carrier protein] + acyl carrier protein + CO2  (cytosol)

82. 3-oxoacyl-[acyl-carrier-protein] reductase (n-C10:0) (3OAR100), EC 1.1.1.100, 2.3.1.-, 2.3.1.85
   3-Oxodecanoyl-[acyl-carrier protein] + H+ + NADPH <-> (R)-3-Hydroxydecanoyl-[acyl-carrier protein] + NADP+  (cytosol)
   Genes: 272621.20.peg.643

83. 3-hydroxyacyl-[acyl-carrier-protein] dehydratase (n-C10:0) (3HAD100), EC 2.3.1.-, 2.3.1.85, 2.3.1.86
   (R)-3-Hydroxydecanoyl-[acyl-carrier protein] -> H2O + trans-Dec-2-enoyl-[acyl-carrier protein]  (cytosol)

84. enoyl-[acyl-carrier-protein] reductase (NADH) (n-C10:0) (EAR100x), EC 2.3.1.-
   H+ + NADH + trans-Dec-2-enoyl-[acyl-carrier protein] -> Decanoyl-ACP (n-C10:0ACP) + NAD+  (cytosol)

85. 3-oxoacyl-[acyl-carrier-protein] synthase (n-C12:0) (3OAS120), EC 2.3.1.86
   Decanoyl-ACP (n-C10:0ACP) + H+ + Malonyl-[acyl-carrier protein] -> 3-Oxododecanoyl-[acyl-carrier protein] + acyl carrier protein + CO2  (cytosol)

86. 3-oxoacyl-[acyl-carrier-protein] reductase (n-C12:0) (3OAR120), EC 1.1.1.100, 2.3.1.-, 2.3.1.85
   3-Oxododecanoyl-[acyl-carrier protein] + H+ + NADPH <-> (R)-3-Hydroxydodecanoyl-[acyl-carrier protein] + NADP+  (cytosol)
   Genes: 272621.20.peg.643

87. 3-hydroxyacyl-[acyl-carrier-protein] dehydratase (n-C12:0) (3HAD120), EC 2.3.1.-, 2.3.1.85, 2.3.1.86
   (R)-3-Hydroxydodecanoyl-[acyl-carrier protein] -> H2O + trans-Dodec-2-enoyl-[acyl-carrier protein]  (cytosol)

88. enoyl-[acyl-carrier-protein] reductase (NADH) (n-C12:0) (EAR120x), EC 2.3.1.-
   H+ + NADH + trans-Dodec-2-enoyl-[acyl-carrier protein] -> Dodecanoyl-ACP (n-C12:0ACP) + NAD+  (cytosol)